One subsystem of Path2Models BMID000000140377, a genome-scale metabolic model of Sulfurospirillum deleyianum (strain ATCC 51133 / DSM 6946 / 5175): 24 reactions and 18 genes.
The model assigns no subsystems; reactions are grouped by the KEGG pathway of their KEGG reaction, so a group may be only a fragment of its pathway. Arrows are two-way because the pipeline did not curate directions.

1. R03898, EC 4.2.1.35
   H2O + citraconate(2-) <=> D-erythro-3-methylmalate(2-)  (intracellular)
   Genes: Sdel_1517 or Sdel_2259

2. (2R,3S)-3-methylmalate:NAD+ oxidoreductase, EC 1.1.1.85, 1.1.1.n5
   NADH(2-) + CO(2) + 2-oxobutanoate <=> D-erythro-3-methylmalate(2-) + NAD(+)  (intracellular)
   Genes: Sdel_1516

3. 3-Isopropylmalate:NAD+ oxidoreductase, EC 1.1.1.85
   H(+) + NADH(2-) + (2S)-2-isopropyl-3-oxosuccinate(2-) <=> NAD(+) + (2R,3S)-3-isopropylmalate(2-)  (intracellular)
   Genes: Sdel_1516 or MetaCyc_GHVA_1547_MONOMER

4. 3-Isopropylmalate hydro-lyase, EC 4.2.1.33
   (2R,3S)-3-isopropylmalate(2-) <=> 2-isopropylmaleate(2-) + H2O  (intracellular)
   Genes: Sdel_1517 or Sdel_2259 or MetaCyc_GHVA_1548_MONOMER or MetaCyc_GHVA_2309_MONOMER

5. 2-Isopropylmalate hydro-lyase, EC 4.2.1.33
   (2S)-2-isopropylmalate(2-) <=> 2-isopropylmaleate(2-) + H2O  (intracellular)
   Genes: Sdel_1517 or Sdel_2259 or MetaCyc_GHVA_1548_MONOMER or MetaCyc_GHVA_2309_MONOMER

6. L-leucine:NAD+ oxidoreductase (deaminating), EC 1.4.1.9
   H(+) + NADH(2-) + NH4(+) + 4-methyl-2-oxopentanoate <=> L-leucine zwitterion + H2O + NAD(+)  (intracellular)
   Genes: Sdel_0180

7. L-Leucine:2-oxoglutarate aminotransferase, EC 2.6.1.42, 2.6.1.6, 2.6.1.67
   4-methyl-2-oxopentanoate + L-glutamate <=> L-leucine zwitterion + 2-oxoglutarate  (intracellular)
   Genes: Sdel_0180 or MetaCyc_GHVA_187_MONOMER

8. L-Valine:2-oxoglutarate aminotransferase, EC 2.6.1.42, 2.6.1.6
   3-methyl-2-oxobutanoate + L-glutamate <=> L-valine zwitterion + 2-oxoglutarate  (intracellular)
   Genes: Sdel_0180 or MetaCyc_GHVA_187_MONOMER

9. L-Isoleucine:2-oxoglutarate aminotransferase, EC 2.6.1.42, 2.6.1.67
   2-oxoglutarate + L-isoleucine zwitterion <=> (S)-3-methyl-2-oxovalerate + L-glutamate  (intracellular)
   Genes: Sdel_0180 or MetaCyc_GHVA_187_MONOMER

10. (R)-2,3-Dihydroxy-3-methylpentanoate hydro-lyase, EC 4.2.1.9
   H2O + (S)-3-methyl-2-oxovalerate <=> (2R,3R)-2,3-dihydroxy-3-methylpentanoate  (intracellular)
   Genes: Sdel_0041 or MetaCyc_GHVA_47_MONOMER

11. (R)-2,3-Dihydroxy-3-methylpentanoate:NADP+ oxidoreductase (isomerizing), EC 1.1.1.86
   H(+) + (R)-3-hydroxy-3-methyl-2-oxopentanoate + NADPH <=> (2R,3R)-2,3-dihydroxy-3-methylpentanoate + NADP(+)  (intracellular)
   Genes: Sdel_0867

12. (R)-2,3-Dihydroxy-3-methylbutanoate:NADP+ oxidoreductase (isomerizing), EC 1.1.1.86
   H(+) + 3-hydroxy-3-methyl-2-oxobutanoate + NADPH <=> NADP(+) + 2,3-dihydroxy-3-methylbutanoate  (intracellular)
   Genes: Sdel_0867

13. 2,3-Dihydroxy-3-methylbutanoate hydro-lyase, EC 4.2.1.9
   2,3-dihydroxy-3-methylbutanoate <=> H2O + 3-methyl-2-oxobutanoate  (intracellular)
   Genes: Sdel_0041 or MetaCyc_GHVA_47_MONOMER

14. acetyl-CoA:3-methyl-2-oxobutanoate C-acetyltransferase (thioester-hydrolysing, carboxymethyl-forming), EC 2.3.3.13, 4.1.3.12
   H2O + acetyl-CoA(4-) + 3-methyl-2-oxobutanoate <=> H(+) + CoA + (2S)-2-isopropylmalate(2-)  (intracellular)
   Genes: Sdel_1758 or MetaCyc_GHVA_1801_MONOMER

15. L-Valine:pyruvate aminotransferase, EC 2.6.1.66
   3-methyl-2-oxobutanoate + L-alanine zwitterion <=> L-valine zwitterion + pyruvate  (intracellular)
   Genes: Sdel_0180

16. pyruvate:2-oxobutanoate acetaldehydetransferase (decarboxylating), EC 2.2.1.6, 4.1.3.18
   H(+) + 2-oxobutanoate + pyruvate <=> (S)-2-hydroxy-2-ethyl-3-oxobutanoate + CO(2)  (intracellular)
   Genes: Sdel_1295 or Sdel_1296 or MetaCyc_GHVA_1326_MONOMER

17. (S)-2-Aceto-2-hydroxybutanoate:NADP+ oxidoreductase (isomerizing), EC 1.1.1.86, 5.4.99.3
   (S)-2-hydroxy-2-ethyl-3-oxobutanoate <=> (R)-3-hydroxy-3-methyl-2-oxopentanoate  (intracellular)
   Genes: Sdel_0867

18. pyruvate:pyruvate acetaldehydetransferase (decarboxylating), EC 2.2.1.6, 4.1.3.18
   H(+) + 2 pyruvate <=> CO(2) + 2-acetyllactate  (intracellular)
   Genes: Sdel_1295 or Sdel_1296 or MetaCyc_GHVA_1326_MONOMER

19. 2-Acetolactate methylmutase, EC 1.1.1.86, 5.4.99.3
   3-hydroxy-3-methyl-2-oxobutanoate <=> 2-acetyllactate  (intracellular)
   Genes: Sdel_0867

20. R01652, EC 1.1.1.85
   H(+) + (2S)-2-isopropyl-3-oxosuccinate(2-) <=> CO(2) + 4-methyl-2-oxopentanoate  (intracellular)
   Genes: Sdel_1516

21. L-Valine:NAD+ oxidoreductase(deaminating), EC 1.4.1.23, 1.4.1.9
   H(+) + NADH(2-) + NH4(+) + 3-methyl-2-oxobutanoate <=> L-valine zwitterion + H2O + NAD(+)  (intracellular)
   Genes: Sdel_0180

22. L-Isoleucine:NAD+ oxidoreductase(deaminating), EC 1.4.1.9
   H2O + L-isoleucine zwitterion + NAD(+) <=> H(+) + NADH(2-) + NH4(+) + (S)-3-methyl-2-oxovalerate  (intracellular)
   Genes: Sdel_0180

23. L-threonine ammonia-lyase (2-oxobutanoate-forming), EC 4.3.1.19
   NH4(+) + 2-oxobutanoate <=> L-threonine zwitterion  (intracellular)
   Genes: Sdel_1014 or MetaCyc_GHVA_1042_MONOMER

24. (R)-2-Methylmalate hydro-lyase, EC 4.2.1.35
   H2O + citraconate(2-) <=> D-citramalate(2-)  (intracellular)
   Genes: Sdel_1517 or Sdel_2259

Genes: Sdel_1014, MetaCyc_GHVA_1042_MONOMER, Sdel_0180, MetaCyc_GHVA_187_MONOMER, Sdel_1517, Sdel_2259, Sdel_1516, Sdel_0867, MetaCyc_GHVA_1548_MONOMER, MetaCyc_GHVA_2309_MONOMER, MetaCyc_GHVA_1547_MONOMER, Sdel_1758, MetaCyc_GHVA_1801_MONOMER, Sdel_0041, MetaCyc_GHVA_47_MONOMER, Sdel_1295, Sdel_1296, MetaCyc_GHVA_1326_MONOMER

Subsystem: Valine, leucine and isoleucine biosynthesis